One subsystem of AGORA2 Escherichia coli DEC7E, a genome-scale metabolic model of Escherichia coli DEC7E, version 2.01: 5 reactions and 6 genes.

reaction | equation | compartment | EC | gene rule | PMID
6-phospho-3-hexuloisomerase | D-arabino-6-Phospho-hex-3-ulose <-> D-Fructose 6-phosphate | cytosol | 5.3.1.27 | ECDEC7E_RS05070 or WP_001149599.1 | -
alpha,beta-Dihydroxyethyl-TPP:formaldehyde glycolaldehydetransferase | alpha,beta-Dihydroxyethyl-ThDP + formaldehyde <-> glycerone + proton + Thiamine diphosphate | cytosol | - | WP_000006815.1 | -
D-Xylulose-5-phosphate:formaldehyde glycolaldehydetransferase | formaldehyde + D-xylulose 5-phosphate(2-) <-> glycerone + Glyceraldehyde 3-phosphate | cytosol | - | WP_000006815.1 | -
formaldehyde dehydrogenase | hydroxymethylglutathione + Nicotinamide adenine dinucleotide <-> S-formylglutathionate(1-) + proton + Nicotinamide adenine dinucleotide - reduced | cytosol | 1.1.1, 1.1.1.284 | ECDEC7E_RS20960 or WP_000842102.1 | -
S-(hydroxymethyl)glutathione:NADP+ oxidoreductase | S-(hydroxymethyl)glutathione(1-) + Nicotinamide adenine dinucleotide phosphate <-> S-formylglutathionate(1-) + proton + Nicotinamide adenine dinucleotide phosphate - reduced | cytosol | 1.1.1.284 | WP_000646150.1 or (WP_000842102.1 or ECDEC7E_RS20960) | -

Genes: ECDEC7E_RS05070, WP_001149599.1, WP_000006815.1, ECDEC7E_RS20960, WP_000842102.1, WP_000646150.1

Subsystem: Methane metabolism